rk_A_aegypti (natJimenez/eukaryo_methods): Glycosaminoglycan degradation
Organism: an organism or community that the file does not name
16 reactions and 52 genes.
The model file names no subsystems; reactions are grouped by the subsystem or pathway that their identifiers have in BiGG, VMH, KEGG or MetaCyc, so a group may be only a fragment of its pathway.

1. MNXR111392, EC 3.2.1.23
   H2O + G01977 <-> D-Galactose + G13073  (system)
   Genes: XP_021705369.1 or XP_001649402.2 or XP_001649403.2 or XP_021705346.1 or XP_021705351.1 or XP_021705359.1
   KEGG R07807
   Note: Included by getKEGGModelForOrganism (using HMMs)

2. N-acetyl-D-glucosamine-6-sulfate 6-sulfohydrolase, EC 3.1.6.14
   H2O + G13073 <-> Sulfate + G13074  (system)
   Genes: XP_001649229.1 or XP_021710343.1 or XP_021710344.1 or XP_021710345.1 or XP_021710346.1 or XP_021710347.1 or XP_021710348.1 or XP_021710349.1 or XP_021710350.1 or XP_021710351.1 or XP_021710352.1 or XP_021710353.1 or XP_021710354.1 or XP_021710355.1 or XP_021710356.1 or XP_021709289.1
   KEGG R07808
   Note: Included by getKEGGModelForOrganism (using HMMs)

3. MNXR111394, EC 3.2.1.52
   H2O + G13074 <-> N-Acetyl-D-glucosamine + G01391  (system)
   Genes: XP_011493259.1 or XP_001650049.1 or XP_021696980.1 or XP_001649548.1 or XP_021693811.1
   KEGG R07809
   Note: Included by getKEGGModelForOrganism (using HMMs)

4. MNXR111401, EC 3.2.1.50
   H2O + G13038 <-> N-Acetyl-D-glucosamine + G13039  (system)
   Genes: XP_001656341.1
   KEGG R07816
   Note: Included by getKEGGModelForOrganism (using HMMs)

5. MNXR111395, EC 3.2.1.52
   H2O + G13073 <-> N-Acetyl-D-glucosamine 6-sulfate + G01391  (system)
   Genes: XP_011493259.1 or XP_001650049.1 or XP_021696980.1 or XP_001649548.1 or XP_021693811.1
   KEGG R07810
   Note: Included by getKEGGModelForOrganism (using HMMs)

6. L-iduronate-2-sulfate 2-sulfohydrolase, EC 3.1.6.13
   H2O + G13034 <-> Sulfate + G13035  (system)
   Genes: XP_001653975.2
   KEGG R07812
   Note: Included by getKEGGModelForOrganism (using HMMs)

7. MNXR111399, EC 3.10.1.1
   H2O + G13036 <-> Sulfate + G13037  (system)
   Genes: XP_021709525.1
   KEGG R07814
   Note: Included by getKEGGModelForOrganism (using HMMs)

8. acetyl-CoA:heparan-alpha-D-glucosaminide N-acetyltransferase, EC 2.3.1.78
   Acetyl-CoA + G13037 <-> CoA + G13038  (system)
   Genes: XP_001657450.1
   KEGG R07815
   Note: Included by getKEGGModelForOrganism (using HMMs)

9. N-acetyl-D-glucosamine-6-sulfate 6-sulfohydrolase, EC 3.1.6.14
   H2O + G09660 <-> Sulfate + G02632  (system)
   Genes: XP_001649229.1 or XP_021710343.1 or XP_021710344.1 or XP_021710345.1 or XP_021710346.1 or XP_021710347.1 or XP_021710348.1 or XP_021710349.1 or XP_021710350.1 or XP_021710351.1 or XP_021710352.1 or XP_021710353.1 or XP_021710354.1 or XP_021710355.1 or XP_021710356.1 or XP_021709289.1
   KEGG R07819
   Note: Included by getKEGGModelForOrganism (using HMMs)

10. L-iduronate-2-sulfate 2-sulfohydrolase, EC 3.1.6.13
   H2O + G13041 <-> Sulfate + G13042  (system)
   Genes: XP_001653975.2
   KEGG R07821
   Note: Included by getKEGGModelForOrganism (using HMMs)

11. MNXR111407, EC 3.2.1.76
   H2O + G13042 <-> L-Iduronic acid + G12336  (system)
   Genes: XP_001649069.2
   KEGG R07822
   Note: Included by getKEGGModelForOrganism (using HMMs)

12. MNXR111398, EC 3.2.1.76
   H2O + G13035 <-> L-Iduronic acid + G13036  (system)
   Genes: XP_001649069.2
   KEGG R07813
   Note: Included by getKEGGModelForOrganism (using HMMs)

13. N-acetyl-D-galactosamine-4-sulfate 4-sulfohydrolase, EC 3.1.6.12
   H2O + G12336 <-> Sulfate + G13043  (system)
   Genes: XP_021705401.1 or XP_021711777.1 or XP_001650409.1 or XP_021705399.1 or XP_021705400.1 or XP_021711773.1 or XP_021711774.1 or XP_021711775.1 or XP_021707882.1 or XP_021707884.1 or XP_021707469.1 or XP_021711781.1 or XP_021707470.1 or XP_021711782.1 or XP_021707885.1
   KEGG R07823
   Note: Included by getKEGGModelForOrganism (using HMMs)

14. MNXR111409, EC 3.2.1.35
   H2O + G13043 <-> N-Acetylgalactosamine + DWA-2  (system)
   Genes: XP_021709991.1
   KEGG R07824
   Note: Included by getKEGGModelForOrganism (using HMMs)

15. MNXR111410, EC 3.2.1.35
   H2O + G12336 <-> N-Acetylgalactosamine 4-sulfate + DWA-2  (system)
   Genes: XP_021709991.1
   KEGG R07825
   Note: Included by getKEGGModelForOrganism (using HMMs)

16. MNXR111403, EC 3.2.1.31
   H2O + G13040 <-> D-Glucuronate + G09660  (system)
   Genes: XP_021710752.1 or XP_021710753.1 or XP_021710751.1 or XP_021710750.1
   KEGG R07818
   Note: Included by getKEGGModelForOrganism (using HMMs)